# Oxidative phosphorylation - Xylella fastidiosa MUL0034
KEGG pathway xfl00190
Organism: Xylella fastidiosa MUL0034 (Prokaryotes > Bacteria > other Gammaproteobacteria > Xylella)
The steps and any description are KEGG's general ones. This genome's genes are matched to them by orthology.
Only part of this genome's gene assignments is listed here.
Class: Metabolism > Energy metabolism

## Reactions
Succinate + Quinone => Fumarate + Hydroquinone. Quinone + Succinate <=> Hydroquinone + Fumarate (R02164, EC 1.3.5.1). Catalysed by succinate dehydrogenase flavoprotein subunit: P303_01220; succinate dehydrogenase iron-sulfur subunit: sdhB (P303_01225); succinate dehydrogenase cytochrome b subunit: P303_01210; succinate dehydrogenase membrane anchor subunit: P303_01215.
Ubiquinone + NADH + H+ => Ubiquinol + NAD+. Ubiquinone + NADH + H+ + 4 H+ <=> Ubiquinol + NAD+ + 4 H+ (R11945, EC 7.1.1.2). Catalysed by NADH-quinone oxidoreductase subunit A: P303_10565; NADH-quinone oxidoreductase subunit B: P303_10560; NADH-quinone oxidoreductase subunit C: P303_10555; NADH-quinone oxidoreductase subunit D: P303_10550; NADH-quinone oxidoreductase subunit E: P303_10545; NADH-quinone oxidoreductase subunit F: P303_10540; NADH-quinone oxidoreductase subunit G: P303_10535; NADH-quinone oxidoreductase subunit H: P303_10530; NADH-quinone oxidoreductase subunit I: P303_10525; NADH-quinone oxidoreductase subunit J: P303_10520; NADH-quinone oxidoreductase subunit K: P303_10515; NADH-quinone oxidoreductase subunit L: P303_10510; NADH-quinone oxidoreductase subunit M: P303_10505; NADH-quinone oxidoreductase subunit N: P303_10500.

## Other genes on the map
P303_10230: ubiquinol-cytochrome C reductase [K00411; EC 7.1.1.8]
P303_10225: cytochrome B [K00412]
P303_12695: polyphosphate kinase [K00937; EC 2.7.4.1]
P303_05795: inorganic pyrophosphatase [K01507; EC 3.6.1.1]
P303_01635: F0F1 ATP synthase subunit alpha [K02111; EC 7.1.2.2, 7.2.2.1]
P303_01625: F0F1 ATP synthase subunit beta [K02112; EC 7.1.2.2, 7.2.2.1]
P303_01640: F0F1 ATP synthase subunit delta [K02113]
P303_02575: protoheme IX farnesyltransferase [K02257; EC 2.5.1.141]
P303_02570: cytochrome oxidase assembly protein [K02259; EC 1.17.99.9]
P303_03015: cytochrome C oxidase subunit II [K02297; EC 7.1.1.3]
P303_03010: cytochrome O ubiquinol oxidase [K02298; EC 7.1.1.3]

## Modules complete in this genome
NADH:quinone oxidoreductase, prokaryotes (M00144)
Succinate dehydrogenase, prokaryotes (M00149)
Cytochrome bc1 complex respiratory unit (M00151)
F-type ATPase, prokaryotes and chloroplasts (M00157)
